One subsystem of AGORA2 Cronobacter sakazakii ES35, a genome-scale metabolic model of Cronobacter sakazakii ES35, version 2.01: 131 reactions and 17 genes.

1. 2-methylpropionyl-ACPmalonyl-[acyl-carrier-protein] C-acyltransferase (decarboxylating), EC 2.3.1.41
   2-methylpropionyl-ACP,isobutyryl-ACP + H+ + Malonyl-[acyl-carrier protein] → 4-methyl-3-oxo-pentanoyl-ACP + acyl carrier protein + CO2  (cytosol)
   Genes: UQ1_RS0109760 and UQ1_RS0109780
   MetaNetX MNXR47568

2. 4-methyl-3-oxo-pentanoyl-ACPNADP+ oxidoreductase, EC 1.1.1.100
   4-methyl-3-oxo-pentanoyl-ACP + H+ + NADPH ⇌ 4-methyl-3-hydroxy-pentanoyl-ACP + NADP+  (cytosol)
   Genes: UQ1_RS0109770 or UQ1_RS0112650 or UQ1_RS0110950 or UQ1_RS0114565 or UQ1_RS0107560
   MetaNetX MNXR27684

3. 3-methylbutanoyl-ACPmalonyl-[acyl-carrier-protein] C-acyltransferase (decarboxylating), EC 2.3.1.41
   3-methylbutanoyl-ACP,isovaleryl-ACP + H+ + Malonyl-[acyl-carrier protein] → 5-methyl-3-oxo-hexanoyl-ACP + acyl carrier protein + CO2  (cytosol)
   Genes: UQ1_RS0109780 and UQ1_RS0109760
   MetaNetX MNXR47561

4. 5-methyl-3-oxo-hexanoyl-ACPNADP+ oxidoreductase, EC 1.1.1.100
   5-methyl-3-oxo-hexanoyl-ACP + H+ + NADPH ⇌ 5-methyl-3-hydroxy-hexanoyl-ACP + NADP+  (cytosol)
   Genes: UQ1_RS0112650 or UQ1_RS0109770 or UQ1_RS0110950 or UQ1_RS0114565 or UQ1_RS0107560
   MetaNetX MNXR27659

5. 5-methyl-3-hydroxy-hexanoyl-ACP hydro-lyase, EC 4.2.1.59
   5-methyl-3-hydroxy-hexanoyl-ACP → 5-methyl-trans-hex-2-enoyl-ACP + H2O  (cytosol)
   MetaNetX MNXR27660

6. 5-methyl-trans-hex-2-enoyl-ACPNAD+ oxidoreductase (A-specific), EC 1.3.1.9
   5-methyl-trans-hex-2-enoyl-ACP + H+ + NADH → 5-methyl-hexanoyl-ACP + NAD+  (cytosol)
   Genes: UQ1_RS0112370
   MetaNetX MNXR27713

7. 5-methyl-hexanoyl-ACPmalonyl-[acyl-carrier-protein] C-acyltransferase (decarboxylating), EC 2.3.1.41
   5-methyl-hexanoyl-ACP + H+ + Malonyl-[acyl-carrier protein] → 7-methyl-3-oxo-octanoyl-ACP + acyl carrier protein + CO2  (cytosol)
   Genes: UQ1_RS0109780 and UQ1_RS0109760
   MetaNetX MNXR47562

8. 7-methyl-3-oxo-octanoyl-ACPNADP+ oxidoreductase, EC 1.1.1.100
   7-methyl-3-oxo-octanoyl-ACP + H+ + NADPH ⇌ 7-methyl-3-hydroxy-octanoyl-ACP + NADP+  (cytosol)
   Genes: UQ1_RS0112650 or UQ1_RS0109770 or UQ1_RS0110950 or UQ1_RS0107560 or UQ1_RS0114565
   MetaNetX MNXR27663

9. 7-methyl-3-hydroxy-octanoyl-ACP hydro-lyase, EC 4.2.1.59
   7-methyl-3-hydroxy-octanoyl-ACP → 7-methyl-trans-oct-2-enoyl-ACP + H2O  (cytosol)
   MetaNetX MNXR27664

10. 7-methyl-trans-oct-2-enoyl-ACPNAD+ oxidoreductase (A-specific), EC 1.3.1.9
   7-methyl-trans-oct-2-enoyl-ACP + H+ + NADH → 7-methyl-octanoyl-ACP + NAD+  (cytosol)
   Genes: UQ1_RS0112370
   MetaNetX MNXR27714

11. 7-methyl-octanoyl-ACPmalonyl-[acyl-carrier-protein] C-acyltransferase (decarboxylating), EC 2.3.1.41
   7-methyl-octanoyl-ACP + H+ + Malonyl-[acyl-carrier protein] → 9-methyl-3-oxo-decanoyl-ACP + acyl carrier protein + CO2  (cytosol)
   Genes: UQ1_RS0109780 and UQ1_RS0109760
   MetaNetX MNXR47563

12. 9-methyl-3-oxo-decanoyl-ACPNADP+ oxidoreductase, EC 1.1.1.100
   9-methyl-3-oxo-decanoyl-ACP + H+ + NADPH ⇌ 9-methyl-3-hydroxy-decanoyl-ACP + NADP+  (cytosol)
   Genes: UQ1_RS0114565 or UQ1_RS0107560 or UQ1_RS0112650 or UQ1_RS0109770 or UQ1_RS0110950
   MetaNetX MNXR27667

13. 9-methyl-3-hydroxy-decanoyl-ACP hydro-lyase, EC 4.2.1.59
   9-methyl-3-hydroxy-decanoyl-ACP → 9-methyl-trans-dec-2-enoyl-ACP + H2O  (cytosol)
   MetaNetX MNXR27668

14. 9-methyl-trans-dec-2-enoyl-ACPNAD+ oxidoreductase (A-specific), EC 1.3.1.9
   9-methyl-trans-dec-2-enoyl-ACP + H+ + NADH → 9-methyl-decanoyl-ACP + NAD+  (cytosol)
   Genes: UQ1_RS0112370
   MetaNetX MNXR27715

15. 9-methyl-decanoyl-ACPmalonyl-[acyl-carrier-protein] C-acyltransferase (decarboxylating), EC 2.3.1.41
   9-methyl-decanoyl-ACP + H+ + Malonyl-[acyl-carrier protein] → 11-methyl-3-oxo-dodecanoyl-ACP + acyl carrier protein + CO2  (cytosol)
   Genes: UQ1_RS0109760 and UQ1_RS0109780
   MetaNetX MNXR47564

16. 11-methyl-3-oxo-dodecanoyl-ACPNADP+ oxidoreductase, EC 1.1.1.100
   11-methyl-3-oxo-dodecanoyl-ACP + H+ + NADPH ⇌ 11-methyl-3-hydroxy-dodecanoyl-ACP + NADP+  (cytosol)
   Genes: UQ1_RS0110950 or UQ1_RS0112650 or UQ1_RS0109770 or UQ1_RS0114565 or UQ1_RS0107560
   MetaNetX MNXR27671

17. 11-methyl-3-hydroxy-dodecanoyl-ACP hydro-lyase, EC 4.2.1.59
   11-methyl-3-hydroxy-dodecanoyl-ACP → 11-methyl-trans-dodec-2-enoyl-ACP + H2O  (cytosol)
   MetaNetX MNXR27672

18. 11-methyl-trans-dodec-2-enoyl-ACPNAD+ oxidoreductase (A-specific), EC 1.3.1.9
   11-methyl-trans-dodec-2-enoyl-ACP + H+ + NADH → 11-methyl-dodecanoyl-ACP + NAD+  (cytosol)
   Genes: UQ1_RS0112370
   MetaNetX MNXR27716

19. 11-methyl-dodecanoyl-ACPmalonyl-[acyl-carrier-protein] C-acyltransferase (decarboxylating), EC 2.3.1.41
   11-methyl-dodecanoyl-ACP + H+ + Malonyl-[acyl-carrier protein] → 13-methyl-3-oxo-tetra-decanoyl-ACP + acyl carrier protein + CO2  (cytosol)
   Genes: UQ1_RS0109780 and UQ1_RS0109760
   MetaNetX MNXR47565

20. 13-methyl-3-oxo-tetra-decanoyl-ACPNADP+ oxidoreductase, EC 1.1.1.100
   13-methyl-3-oxo-tetra-decanoyl-ACP + H+ + NADPH ⇌ 13-methyl-3-hydroxy-tetra-decanoyl-ACP + NADP+  (cytosol)
   Genes: UQ1_RS0112650 or UQ1_RS0109770 or UQ1_RS0110950 or UQ1_RS0114565 or UQ1_RS0107560
   MetaNetX MNXR27675

21. 13-methyl-3-hydroxy-tetra-decanoyl-ACP hydro-lyase, EC 4.2.1.59
   13-methyl-3-hydroxy-tetra-decanoyl-ACP → 13-methyl-trans-tetra-dec-2-enoyl-ACP + H2O  (cytosol)
   MetaNetX MNXR27676

22. 13-methyl-trans-tetra-dec-2-enoyl-ACPNAD+ oxidoreductase (A-specific), EC 1.3.1.9
   13-methyl-trans-tetra-dec-2-enoyl-ACP + H+ + NADH → 13-methyl-tetra-decanoyl-ACP + NAD+  (cytosol)
   Genes: UQ1_RS0112370
   MetaNetX MNXR27717

23. 13-methyl-tetra-decanoyl-ACPmalonyl-[acyl-carrier-protein] C-acyltransferase (decarboxylating), EC 2.3.1.41
   13-methyl-tetra-decanoyl-ACP + H+ + Malonyl-[acyl-carrier protein] → 15-methyl-3-oxo-hexa-decanoyl-ACP + acyl carrier protein + CO2  (cytosol)
   Genes: UQ1_RS0109760 and UQ1_RS0109780
   MetaNetX MNXR47566

24. 15-methyl-3-oxo-hexa-decanoyl-ACPNADP+ oxidoreductase, EC 1.1.1.100
   15-methyl-3-oxo-hexa-decanoyl-ACP + H+ + NADPH ⇌ 15-methyl-3-hydroxy-hexa-decanoyl-ACP + NADP+  (cytosol)
   Genes: UQ1_RS0107560 or UQ1_RS0114565 or UQ1_RS0109770 or UQ1_RS0112650 or UQ1_RS0110950
   MetaNetX MNXR27679

25. 15-methyl-3-hydroxy-hexa-decanoyl-ACP hydro-lyase, EC 4.2.1.59
   15-methyl-3-hydroxy-hexa-decanoyl-ACP → 15-methyl-trans-hexa-dec-2-enoyl-ACP + H2O  (cytosol)
   MetaNetX MNXR27680

26. 15-methyl-trans-hexa-dec-2-enoyl-ACPNAD+ oxidoreductase (A-specific), EC 1.3.1.9
   15-methyl-trans-hexa-dec-2-enoyl-ACP + H+ + NADH → 15-methyl-hexa-decanoyl-ACP + NAD+  (cytosol)
   Genes: UQ1_RS0112370
   MetaNetX MNXR27718

27. 4-methyl-3-oxo-hexanoyl-ACPmalonyl-[acyl-carrier-protein] C-acyltransferase (decarboxylating), EC 2.3.1.41
   2-methylbutanoyl-ACP,2-methylbutyryl-ACP + H+ + Malonyl-[acyl-carrier protein] → 4-methyl-3-oxo-hexanoyl-ACP + acyl carrier protein + CO2  (cytosol)
   Genes: UQ1_RS0109780 and UQ1_RS0109760
   MetaNetX MNXR47554

28. 4-methyl-3-oxo-hexanoyl-ACPNADP+ oxidoreductase, EC 1.1.1.100
   4-methyl-3-oxo-hexanoyl-ACP + H+ + NADPH ⇌ 4-methyl-3-hydroxy-hexanoyl-ACP + NADP+  (cytosol)
   Genes: UQ1_RS0107560 or UQ1_RS0114565 or UQ1_RS0110950 or UQ1_RS0109770 or UQ1_RS0112650
   MetaNetX MNXR27634

29. 4-methyl-3-hydroxy-hexanoyl-ACP hydro-lyase, EC 4.2.1.59
   4-methyl-3-hydroxy-hexanoyl-ACP → 4-methyl-trans-hex-2-enoyl-ACP + H2O  (cytosol)
   MetaNetX MNXR27635

30. 4-methyl-trans-hex-2-enoyl-ACPNAD+ oxidoreductase (A-specific), EC 1.3.1.9
   4-methyl-trans-hex-2-enoyl-ACP + H+ + NADH → 4-methyl-hexanoyl-ACP + NAD+  (cytosol)
   Genes: UQ1_RS0112370
   MetaNetX MNXR27707

31. 4-methyl-hexanoyl-ACPmalonyl-[acyl-carrier-protein] C-acyltransferase (decarboxylating), EC 2.3.1.41
   4-methyl-hexanoyl-ACP + H+ + Malonyl-[acyl-carrier protein] → 6-methyl-3-oxo-octanoyl-ACP + acyl carrier protein + CO2  (cytosol)
   Genes: UQ1_RS0109780 and UQ1_RS0109760
   MetaNetX MNXR47555

32. 6-methyl-3-oxo-octanoyl-ACPNADP+ oxidoreductase, EC 1.1.1.100
   6-methyl-3-oxo-octanoyl-ACP + H+ + NADPH ⇌ 6-methyl-3-hydroxy-octanoyl-ACP + NADP+  (cytosol)
   Genes: UQ1_RS0112650 or UQ1_RS0109770 or UQ1_RS0110950 or UQ1_RS0114565 or UQ1_RS0107560
   MetaNetX MNXR27638

33. 6-methyl-3-hydroxy-octanoyl-ACP hydro-lyase, EC 4.2.1.59
   6-methyl-3-hydroxy-octanoyl-ACP → 6-methyl-trans-oct-2-enoyl-ACP + H2O  (cytosol)
   MetaNetX MNXR27639

34. 6-methyl-trans-oct-2-enoyl-ACPNAD+ oxidoreductase (A-specific), EC 1.3.1.9
   6-methyl-trans-oct-2-enoyl-ACP + H+ + NADH → 6-methyl-octanoyl-ACP + NAD+  (cytosol)
   Genes: UQ1_RS0112370
   MetaNetX MNXR27708

35. 6-methyl-octanoyl-ACPmalonyl-[acyl-carrier-protein] C-acyltransferase (decarboxylating), EC 2.3.1.41
   6-methyl-octanoyl-ACP + H+ + Malonyl-[acyl-carrier protein] → 8-methyl-3-oxo-decanoyl-ACP + acyl carrier protein + CO2  (cytosol)
   Genes: UQ1_RS0109760 and UQ1_RS0109780
   MetaNetX MNXR47556

36. 8-methyl-3-oxo-decanoyl-ACPNADP+ oxidoreductase, EC 1.1.1.100
   8-methyl-3-oxo-decanoyl-ACP + H+ + NADPH ⇌ 8-methyl-3-hydroxy-decanoyl-ACP + NADP+  (cytosol)
   Genes: UQ1_RS0110950 or UQ1_RS0112650 or UQ1_RS0109770 or UQ1_RS0114565 or UQ1_RS0107560
   MetaNetX MNXR27642

37. 8-methyl-3-hydroxy-decanoyl-ACP hydro-lyase, EC 4.2.1.59
   8-methyl-3-hydroxy-decanoyl-ACP → 8-methyl-trans-dec-2-enoyl-ACP + H2O  (cytosol)
   MetaNetX MNXR27643

38. 8-methyl-trans-dec-2-enoyl-ACPNAD+ oxidoreductase (A-specific), EC 1.3.1.9
   8-methyl-trans-dec-2-enoyl-ACP + H+ + NADH → 8-methyl-decanoyl-ACP + NAD+  (cytosol)
   Genes: UQ1_RS0112370
   MetaNetX MNXR27709

39. 8-methyl-decanoyl-ACPmalonyl-[acyl-carrier-protein] C-acyltransferase (decarboxylating), EC 2.3.1.41
   8-methyl-decanoyl-ACP + H+ + Malonyl-[acyl-carrier protein] → 10-methyl-3-oxo-dodecanoyl-ACP + acyl carrier protein + CO2  (cytosol)
   Genes: UQ1_RS0109780 and UQ1_RS0109760
   MetaNetX MNXR47557

40. 10-methyl-3-oxo-dodecanoyl-ACPNADP+ oxidoreductase, EC 1.1.1.100
   10-methyl-3-oxo-dodecanoyl-ACP + H+ + NADPH ⇌ 10-methyl-3-hydroxy-dodecanoyl-ACP + NADP+  (cytosol)
   Genes: UQ1_RS0107560 or UQ1_RS0114565 or UQ1_RS0110950 or UQ1_RS0112650 or UQ1_RS0109770
   MetaNetX MNXR27646

41. 10-methyl-3-hydroxy-dodecanoyl-ACP hydro-lyase, EC 4.2.1.59
   10-methyl-3-hydroxy-dodecanoyl-ACP → 10-methyl-trans-dodec-2-enoyl-ACP + H2O  (cytosol)
   MetaNetX MNXR27647

42. 10-methyl-trans-dodec-2-enoyl-ACPNAD+ oxidoreductase (A-specific), EC 1.3.1.9
   10-methyl-trans-dodec-2-enoyl-ACP + H+ + NADH → 10-methyl-dodecanoyl-ACP + NAD+  (cytosol)
   Genes: UQ1_RS0112370
   MetaNetX MNXR27710

43. 10-methyl-dodecanoyl-ACPmalonyl-[acyl-carrier-protein] C-acyltransferase (decarboxylating), EC 2.3.1.41
   10-methyl-dodecanoyl-ACP + H+ + Malonyl-[acyl-carrier protein] → 12-methyl-3-oxo-tetra-decanoyl-ACP + acyl carrier protein + CO2  (cytosol)
   Genes: UQ1_RS0109760 and UQ1_RS0109780
   MetaNetX MNXR47558

44. 12-methyl-3-oxo-tetra-decanoyl-ACPNADP+ oxidoreductase, EC 1.1.1.100
   12-methyl-3-oxo-tetra-decanoyl-ACP + H+ + NADPH ⇌ 12-methyl-3-hydroxy-tetra-decanoyl-ACP + NADP+  (cytosol)
   Genes: UQ1_RS0114565 or UQ1_RS0107560 or UQ1_RS0112650 or UQ1_RS0109770 or UQ1_RS0110950
   MetaNetX MNXR27650

45. 12-methyl-3-hydroxy-tetra-decanoyl-ACP hydro-lyase, EC 4.2.1.59
   12-methyl-3-hydroxy-tetra-decanoyl-ACP → 12-methyl-trans-tetra-dec-2-enoyl-ACP + H2O  (cytosol)
   MetaNetX MNXR27651

46. 12-methyl-trans-tetra-dec-2-enoyl-ACPNAD+ oxidoreductase (A-specific), EC 1.3.1.9
   12-methyl-trans-tetra-dec-2-enoyl-ACP + H+ + NADH → 12-methyl-tetra-decanoyl-ACP + NAD+  (cytosol)
   Genes: UQ1_RS0112370
   MetaNetX MNXR27711

47. 12-methyl-tetra-decanoyl-ACPmalonyl-[acyl-carrier-protein] C-acyltransferase (decarboxylating), EC 2.3.1.41
   12-methyl-tetra-decanoyl-ACP + H+ + Malonyl-[acyl-carrier protein] → 14-methyl-3-oxo-hexa-decanoyl-ACP + acyl carrier protein + CO2  (cytosol)
   Genes: UQ1_RS0109760 and UQ1_RS0109780
   MetaNetX MNXR47559

48. 14-methyl-3-oxo-hexa-decanoyl-ACPNADP+ oxidoreductase, EC 1.1.1.100
   14-methyl-3-oxo-hexa-decanoyl-ACP + H+ + NADPH ⇌ 14-methyl-3-hydroxy-hexa-decanoyl-ACP + NADP+  (cytosol)
   Genes: UQ1_RS0109770 or UQ1_RS0112650 or UQ1_RS0110950 or UQ1_RS0107560 or UQ1_RS0114565
   MetaNetX MNXR27654

49. 14-methyl-3-hydroxy-hexa-decanoyl-ACP hydro-lyase, EC 4.2.1.59
   14-methyl-3-hydroxy-hexa-decanoyl-ACP → 14-methyl-trans-hexa-dec-2-enoyl-ACP + H2O  (cytosol)
   MetaNetX MNXR27655

50. 14-methyl-trans-hexa-dec-2-enoyl-ACPNAD+ oxidoreductase (A-specific), EC 1.3.1.9
   14-methyl-trans-hexa-dec-2-enoyl-ACP + H+ + NADH → 14-methyl-hexa-decanoyl-ACP + NAD+  (cytosol)
   Genes: UQ1_RS0112370
   MetaNetX MNXR27712

51. 10-methyl-trans-undec-2-enoyl-ACPNAD+ oxidoreductase (A-specific), EC 1.3.1.9
   10-methyl-trans-undec-2-enoyl-ACP + H+ + NADH → 10-methyl-undecanoyl-ACP + NAD+  (cytosol)
   Genes: UQ1_RS0112370
   MetaNetX MNXR27722

52. 10-methyl-undecanoyl-ACPmalonyl-[acyl-carrier-protein] C-acyltransferase (decarboxylating), EC 2.3.1.41
   10-methyl-undecanoyl-ACP + H+ + Malonyl-[acyl-carrier protein] → 12-methyl-3-oxo-tridecanoyl-ACP + acyl carrier protein + CO2  (cytosol)
   Genes: UQ1_RS0109780 and UQ1_RS0109760
   MetaNetX MNXR47572

53. 12-methyl-3-oxo-tridecanoyl-ACPNADP+ oxidoreductase, EC 1.1.1.100
   12-methyl-3-oxo-tridecanoyl-ACP + H+ + NADPH ⇌ 12-methyl-3-hydroxy-tridecanoyl-ACP + NADP+  (cytosol)
   Genes: UQ1_RS0109770 or UQ1_RS0112650 or UQ1_RS0110950 or UQ1_RS0114565 or UQ1_RS0107560
   MetaNetX MNXR27700

54. 12-methyl-trans-tridec-2-enoyl-ACPNAD+ oxidoreductase (A-specific), EC 1.3.1.9
   12-methyl-trans-tridec-2-enoyl-ACP + H+ + NADH → 12-methyl-tridecanoyl-ACP + NAD+  (cytosol)
   Genes: UQ1_RS0112370
   MetaNetX MNXR27723

55. 12-methyl-tridecanoyl-ACPmalonyl-[acyl-carrier-protein] C-acyltransferase (decarboxylating), EC 2.3.1.41
   12-methyl-tridecanoyl-ACP + H+ + Malonyl-[acyl-carrier protein] → 14-methyl-3-oxo-pentadecanoyl-ACP + acyl carrier protein + CO2  (cytosol)
   Genes: UQ1_RS0109760 and UQ1_RS0109780
   MetaNetX MNXR47573

56. 14-methyl-3-oxo-pentadecanoyl-ACPNADP+ oxidoreductase, EC 1.1.1.100
   14-methyl-3-oxo-pentadecanoyl-ACP + H+ + NADPH ⇌ 14-methyl-3-hydroxy-pentadecanoyl-ACP + NADP+  (cytosol)
   Genes: UQ1_RS0107560 or UQ1_RS0114565 or UQ1_RS0110950 or UQ1_RS0112650 or UQ1_RS0109770
   MetaNetX MNXR27704

57. 14-methyl-trans-pentadec-2-enoyl-ACPNAD+ oxidoreductase (A-specific), EC 1.3.1.9
   14-methyl-trans-pentadec-2-enoyl-ACP + H+ + NADH → 14-methyl-pentadecanoyl-ACP + NAD+  (cytosol)
   Genes: UQ1_RS0112370
   MetaNetX MNXR27724

58. 4-methyl-trans-pent-2-enoyl-ACPNAD+ oxidoreductase (A-specific), EC 1.3.1.9
   4-methyl-trans-pent-2-enoyl-ACP + H+ + NADH → 4-methyl-pentanoyl-ACP + NAD+  (cytosol)
   Genes: UQ1_RS0112370
   MetaNetX MNXR27719

59. 4-methyl-pentanoyl-ACPmalonyl-[acyl-carrier-protein] C-acyltransferase (decarboxylating), EC 2.3.1.41
   4-methyl-pentanoyl-ACP + H+ + Malonyl-[acyl-carrier protein] → 6-methyl-3-oxo-heptanoyl-ACP + acyl carrier protein + CO2  (cytosol)
   Genes: UQ1_RS0109760 and UQ1_RS0109780
   MetaNetX MNXR47569

60. 6-methyl-3-oxo-heptanoyl-ACPNADP+ oxidoreductase, EC 1.1.1.100
   6-methyl-3-oxo-heptanoyl-ACP + H+ + NADPH ⇌ 6-methyl-3-hydroxy-heptanoyl-ACP + NADP+  (cytosol)
   Genes: UQ1_RS0114565 or UQ1_RS0107560 or UQ1_RS0109770 or UQ1_RS0112650 or UQ1_RS0110950
   MetaNetX MNXR27688

61. 6-methyl-trans-hept-2-enoyl-ACPNAD+ oxidoreductase (A-specific), EC 1.3.1.9
   6-methyl-trans-hept-2-enoyl-ACP + H+ + NADH → 6-methyl-heptanoyl-ACP + NAD+  (cytosol)
   Genes: UQ1_RS0112370
   MetaNetX MNXR27720

62. 6-methyl-heptanoyl-ACPmalonyl-[acyl-carrier-protein] C-acyltransferase (decarboxylating), EC 2.3.1.41
   6-methyl-heptanoyl-ACP + H+ + Malonyl-[acyl-carrier protein] → 8-methyl-3-oxo-nonanoyl-ACP + acyl carrier protein + CO2  (cytosol)
   Genes: UQ1_RS0109780 and UQ1_RS0109760
   MetaNetX MNXR47570

63. 8-methyl-3-oxo-nonanoyl-ACPNADP+ oxidoreductase, EC 1.1.1.100
   8-methyl-3-oxo-nonanoyl-ACP + H+ + NADPH ⇌ 8-methyl-3-hydroxy-nonanoyl-ACP + NADP+  (cytosol)
   Genes: UQ1_RS0107560 or UQ1_RS0114565 or UQ1_RS0110950 or UQ1_RS0112650 or UQ1_RS0109770
   MetaNetX MNXR27692

64. 8-methyl-trans-non-2-enoyl-ACPNAD+ oxidoreductase (A-specific), EC 1.3.1.9
   8-methyl-trans-non-2-enoyl-ACP + H+ + NADH → 8-methyl-nonanoyl-ACP + NAD+  (cytosol)
   Genes: UQ1_RS0112370
   MetaNetX MNXR27721

65. 8-methyl-nonanoyl-ACPmalonyl-[acyl-carrier-protein] C-acyltransferase (decarboxylating), EC 2.3.1.41
   8-methyl-nonanoyl-ACP + H+ + Malonyl-[acyl-carrier protein] → 10-methyl-3-oxo-undecanoyl-ACP + acyl carrier protein + CO2  (cytosol)
   Genes: UQ1_RS0109760 and UQ1_RS0109780
   MetaNetX MNXR47571

66. 10-methyl-3-oxo-undecanoyl-ACPNADP+ oxidoreductase, EC 1.1.1.100
   10-methyl-3-oxo-undecanoyl-ACP + H+ + NADPH ⇌ 10-methyl-3-hydroxy-undecanoyl-ACP + NADP+  (cytosol)
   Genes: UQ1_RS0109770 or UQ1_RS0112650 or UQ1_RS0110950 or UQ1_RS0107560 or UQ1_RS0114565
   MetaNetX MNXR27696

67. 3-hydroxyacyl-CoA dehydratase (3-hydroxyisobutyryl-CoA), EC 4.2.1.17
   2-Methylprop-2-enoyl-CoA + H2O → (S)-3-Hydroxyisobutyryl-CoA  (cytosol)
   Genes: UQ1_RS0103165 or WP_038860058.1 or UQ1_RS0115660
   MetaNetX MNXR32870

68. 2-Methylprop-2-enoyl-CoA (2-Methylbut-2-enoyl-CoA), EC 4.2.1.17
   2-methylcrotonoyl-CoA(4-) + H2O ⇌ (2S,3S)-3-hydroxy-2-methylbutanoyl-CoA(4-)  (cytosol)
   Genes: UQ1_RS0115660 or WP_038860058.1 or UQ1_RS0103165
   MetaNetX MNXR1873

69. 3-hydroxyacyl-CoA dehydrogenase (2-Methylacetoacetyl-CoA), EC 1.1.1.35
   (2S,3S)-3-hydroxy-2-methylbutanoyl-CoA(4-) + NAD+ ⇌ 2-methylacetoacetyl-CoA(4-) + H+ + NADH  (cytosol)
   Genes: ((UQ1_RS0115660 or WP_071601443.1 or UQ1_RS0103165) and unknown gene) or (UQ1_RS0115660 or WP_071601443.1 or UQ1_RS0103165)
   MetaNetX MNXR2909

70. Fatty-Acid- Coenzyme A Ligase (Tetradecanoate), EC 6.2.1.3
   ATP + CoA + tetradecanoate (n-C14:0) → AMP + Diphosphate + Tetradecanoyl-CoA (n-C14:0CoA)  (cytosol)
   Genes: WP_029039137.1 or UQ1_RS0113000

71. C160 Fatty Acid Activation, EC 6.2.1.3
   ATP + CoA + Hexadecanoate (n-C16:0) → AMP + Palmitoyl-CoA (n-C16:0CoA) + Diphosphate  (cytosol)
   Genes: UQ1_RS0113000 or WP_029039137.1

72. Fatty-Acid- Coenzyme A Ligase (Hexadecenoate)
   ATP + CoA + Hexadecenoate (n-C16:1) ⇌ AMP + Hexadecenoyl-CoA (n-C16:1CoA) + Diphosphate  (cytosol)
   Genes: UQ1_RS0113000 or WP_029039137.1
   MetaNetX MNXR99156

73. C180 Fatty Acid Activation, EC 6.2.1.3
   ATP + CoA + octadecanoate (n-C18:0) → AMP + Diphosphate + Stearoyl-CoA (n-C18:0CoA)  (cytosol)
   Genes: UQ1_RS0113000 or WP_029039137.1

74. C181 Fatty Acid Activation, EC 6.2.1.3
   ATP + CoA + octadecenoate (n-C18:1) → AMP + Octadecenoyl-CoA (n-C18:1CoA) + Diphosphate  (cytosol)
   Genes: UQ1_RS0113000 or WP_029039137.1

75. fatty-acid--CoA ligase (ANTEISO15), EC 6.2.1.3
   ATP + CoA + Fatty acid (Anteiso-C15:0) ⇌ fa4coa,Anteiso-C15:0 CoA Anteisopentadecanoyl-CoA + AMP + Diphosphate  (cytosol)
   Genes: WP_029039137.1 or UQ1_RS0113000
   MetaNetX MNXR27602

76. fatty-acid--CoA ligase (ANTEISO17), EC 6.2.1.3
   ATP + CoA + Fatty acid (Anteiso-C17:0) ⇌ fa12coa,Anteiso-C17:0 CoA Anteisoheptadecanoyl-CoA + AMP + Diphosphate  (cytosol)
   Genes: WP_029039137.1 or UQ1_RS0113000
   MetaNetX MNXR27605

77. fatty-acid--CoA ligase (ISO14), EC 6.2.1.3
   ATP + CoA + Fatty acid (Iso-C14:0) ⇌ AMP + fa1coa,Iso-C14:0 CoA Isotetradecanoyl-CoA + Diphosphate  (cytosol)
   Genes: UQ1_RS0113000 or WP_029039137.1
   MetaNetX MNXR27601

78. fatty-acid--CoA ligase (ISO15), EC 6.2.1.3
   ATP + CoA + Fatty acid (Iso-C15:0) ⇌ AMP + fa3coa,Iso-C15:0 CoA Isopentadecanoyl-CoA + Diphosphate  (cytosol)
   Genes: WP_029039137.1 or UQ1_RS0113000
   MetaNetX MNXR27603

79. fatty-acid--CoA ligase (ISO16), EC 6.2.1.3
   ATP + CoA + Fatty acid (iso-C16:0) ⇌ AMP + fa6coa,Iso-C16:0 CoA Isohexadecanoyl-CoA + Diphosphate  (cytosol)
   Genes: UQ1_RS0113000 or WP_029039137.1
   MetaNetX MNXR27604

80. fatty-acid--CoA ligase (ISO17), EC 6.2.1.3
   ATP + CoA + Fatty acid (Iso-C17:0) ⇌ AMP + fa11coa, Iso-C17:0 CoA Isoheptadecanoyl-CoA + Diphosphate  (cytosol)
   Genes: UQ1_RS0113000 or WP_029039137.1
   MetaNetX MNXR27606

81. 3-hydroxyacyl-CoA dehydrogenase (acetoacetyl-CoA), EC 1.1.1.35
   Acetoacetyl-CoA + H+ + NADH ⇌ (S)-3-hydroxybutanoyl-CoA(4-) + NAD+  (cytosol)
   Genes: (unknown gene and (UQ1_RS0115660 or UQ1_RS0103165 or WP_071601443.1)) or (UQ1_RS0115660 or WP_071601443.1 or UQ1_RS0103165)
   MetaNetX MNXR2899

82. 3-hydroxyacyl-CoA dehydratase (3-hydroxybutanoyl-CoA), EC 4.2.1.17
   (S)-3-hydroxybutanoyl-CoA(4-) ⇌ crotonoyl-CoA(4-) + H2O  (cytosol)
   Genes: UQ1_RS0115660 or UQ1_RS0103165 or WP_038860058.1
   MetaNetX MNXR1863

83. 3-hydroxyacyl-CoA dehydrogenase (3-oxohexanoyl-CoA), EC 1.1.1.35
   3-Oxohexanoyl-CoA + H+ + NADH ⇌ (S)-3-Hydroxyhexanoyl-CoA + NAD+  (cytosol)
   Genes: ((UQ1_RS0115660 or WP_071601443.1 or UQ1_RS0103165) and unknown gene) or (WP_071601443.1 or UQ1_RS0103165 or UQ1_RS0115660)
   MetaNetX MNXR2901

84. 3-hydroxyacyl-CoA dehydrogenase (3-oxooctanoyl-CoA), EC 1.1.1.35
   3-Oxooctanoyl-CoA + H+ + NADH ⇌ (S)-3-Hydroxyoctanoyl-CoA + NAD+  (cytosol)
   Genes: (unknown gene and (WP_071601443.1 or UQ1_RS0103165 or UQ1_RS0115660)) or (UQ1_RS0103165 or WP_071601443.1 or UQ1_RS0115660)
   MetaNetX MNXR2902

85. 3-hydroxyacyl-CoA dehydratase (3-hydroxyoctanoyl-CoA), EC 4.2.1.17
   (S)-3-Hydroxyoctanoyl-CoA ⇌ H2O + trans-Oct-2-enoyl-CoA  (cytosol)
   Genes: UQ1_RS0115660 or UQ1_RS0103165 or WP_038860058.1
   MetaNetX MNXR1867

86. 3-hydroxyacyl-CoA dehydrogenase (3-oxodecanoyl-CoA), EC 1.1.1.35
   3-Oxodecanoyl-CoA + H+ + NADH ⇌ (S)-3-Hydroxydecanoyl-CoA + NAD+  (cytosol)
   Genes: ((UQ1_RS0115660 or WP_071601443.1 or UQ1_RS0103165) and unknown gene) or (UQ1_RS0103165 or WP_071601443.1 or UQ1_RS0115660)
   MetaNetX MNXR2903

87. 3-hydroxyacyl-CoA dehydratase (3-hydroxydecanoyl-CoA), EC 4.2.1.17
   (S)-3-Hydroxydecanoyl-CoA ⇌ trans-Dec-2-enoyl-CoA + H2O  (cytosol)
   Genes: UQ1_RS0115660 or WP_038860058.1 or UQ1_RS0103165
   MetaNetX MNXR1868

88. 3-hydroxyacyl-CoA dehydrogenase (3-oxododecanoyl-CoA), EC 1.1.1.35
   3-Oxododecanoyl-CoA + H+ + NADH ⇌ (S)-3-Hydroxydodecanoyl-CoA + NAD+  (cytosol)
   Genes: ((UQ1_RS0115660 or UQ1_RS0103165 or WP_071601443.1) and unknown gene) or (UQ1_RS0115660 or UQ1_RS0103165 or WP_071601443.1)
   MetaNetX MNXR2904

89. 3-hydroxyacyl-CoA dehydratase (3-hydroxydodecanoyl-CoA), EC 4.2.1.17
   (S)-3-Hydroxydodecanoyl-CoA ⇌ trans-Dodec-2-enoyl-CoA + H2O  (cytosol)
   Genes: UQ1_RS0115660 or UQ1_RS0103165 or WP_038860058.1
   MetaNetX MNXR1869

90. 3-hydroxyacyl-CoA dehydrogenase (3-oxotetradecanoyl-CoA), EC 1.1.1.35
   3-Oxotetradecanoyl-CoA + H+ + NADH ⇌ (S)-3-Hydroxytetradecanoyl-CoA + NAD+  (cytosol)
   Genes: ((WP_071601443.1 or UQ1_RS0103165 or UQ1_RS0115660) and unknown gene) or (UQ1_RS0103165 or WP_071601443.1 or UQ1_RS0115660)
   MetaNetX MNXR2905

91. 3-hydroxyacyl-CoA dehydratase (3-hydroxytetradecanoyl-CoA), EC 4.2.1.17
   (S)-3-Hydroxytetradecanoyl-CoA ⇌ H2O + trans-Tetradec-2-enoyl-CoA  (cytosol)
   Genes: UQ1_RS0103165 or WP_038860058.1 or UQ1_RS0115660
   MetaNetX MNXR1870

92. 3-hydroxyacyl-CoA dehydrogenase (3-oxohexadecanoyl-CoA), EC 1.1.1.35
   3-oxopalmitoyl-CoA(4-) + H+ + NADH ⇌ (S)-3-Hydroxyhexadecanoyl-CoA + NAD+  (cytosol)
   Genes: ((UQ1_RS0115660 or WP_071601443.1 or UQ1_RS0103165) and unknown gene) or (WP_071601443.1 or UQ1_RS0103165 or UQ1_RS0115660)
   MetaNetX MNXR2906

93. 3-hydroxyacyl-CoA dehydratase (3-hydroxyhexadecanoyl-CoA), EC 4.2.1.17
   (S)-3-Hydroxyhexadecanoyl-CoA ⇌ H2O + trans-Hexadec-2-enoyl-CoA  (cytosol)
   Genes: UQ1_RS0115660 or UQ1_RS0103165 or WP_038860058.1
   MetaNetX MNXR1871

94. 3-hydroxyadipyl-CoA dehydrogenase (NADH), EC 1.1.1.35
   (3S)-3-Hydroxyadipyl-CoA + NAD+ → H+ + NADH + 3-Oxoadipyl-CoA  (cytosol)
   Genes: ((WP_071601443.1 or UQ1_RS0103165 or UQ1_RS0115660) and unknown gene) or (UQ1_RS0115660 or UQ1_RS0103165 or WP_071601443.1)
   MetaNetX MNXR60328

95. beta-ketoacyl-ACP synthase, EC 2.3.1.41
   Acetyl-ACP + H+ + Malonyl-[acyl-carrier protein] → acyl carrier protein + Acetoacetyl-ACP + CO2  (cytosol)
   Genes: (UQ1_RS0109760 and UQ1_RS0109780) or UQ1_RS0115610
   MetaNetX MNXR83172

96. 3-oxoacyl-[acyl-carrier-protein] reductase (n-C4:0), EC 1.1.1.100
   Acetoacetyl-ACP + H+ + NADPH ⇌ (3R)-3-Hydroxyacyl-[acyl-carrier protein] + NADP+  (cytosol)
   Genes: UQ1_RS0114565 or UQ1_RS0107560 or UQ1_RS0112650 or UQ1_RS0109770 or UQ1_RS0110950
   MetaNetX MNXR74285

97. 3-hydroxyacyl-[acyl-carrier-protein] dehydratase (n-C4:0), EC 4.2.1.59
   (3R)-3-Hydroxyacyl-[acyl-carrier protein] → But-2-enoyl-[acyl-carrier protein] + H2O  (cytosol)
   MetaNetX MNXR71008

98. enoyl-[acyl-carrier-protein] reductase (NADH) (n-C4:0), EC 1.3.1.9
   But-2-enoyl-[acyl-carrier protein] + H+ + NADH → Butyryl-ACP (n-C4:0ACP) + NAD+  (cytosol)
   Genes: UQ1_RS0112370

99. 3-oxoacyl-[acyl-carrier-protein] synthase (n-C6:0), EC 2.3.1.41
   Butyryl-ACP (n-C4:0ACP) + H+ + Malonyl-[acyl-carrier protein] → 3-Oxohexanoyl-[acyl-carrier protein] + acyl carrier protein + CO2  (cytosol)
   Genes: (UQ1_RS0109760 and UQ1_RS0109780) or UQ1_RS0115610
   MetaNetX MNXR81385

100. 3-oxoacyl-[acyl-carrier-protein] reductase (n-C6:0), EC 1.1.1.100
   3-Oxohexanoyl-[acyl-carrier protein] + H+ + NADPH ⇌ (R)-3-Hydroxyhexanoyl-[acyl-carrier protein] + NADP+  (cytosol)
   Genes: UQ1_RS0114565 or UQ1_RS0107560 or UQ1_RS0110950 or UQ1_RS0109770 or UQ1_RS0112650
   MetaNetX MNXR68190

101. 3-hydroxyacyl-[acyl-carrier-protein] dehydratase (n-C6:0), EC 4.2.1.59
   (R)-3-Hydroxyhexanoyl-[acyl-carrier protein] → H2O + trans-Hex-2-enoyl-[acyl-carrier protein]  (cytosol)
   MetaNetX MNXR68177

102. enoyl-[acyl-carrier-protein] reductase (NADH) (n-C6:0), EC 1.3.1.9
   H+ + NADH + trans-Hex-2-enoyl-[acyl-carrier protein] → Hexanoyl-ACP (n-C6:0ACP) + NAD+  (cytosol)
   Genes: UQ1_RS0112370
   MetaNetX MNXR68780

103. 3-oxoacyl-[acyl-carrier-protein] synthase (n-C8:0), EC 2.3.1.41
   H+ + Hexanoyl-ACP (n-C6:0ACP) + Malonyl-[acyl-carrier protein] → 3-Oxooctanoyl-[acyl-carrier protein] + acyl carrier protein + CO2  (cytosol)
   Genes: (UQ1_RS0109760 and UQ1_RS0109780) or UQ1_RS0115610
   MetaNetX MNXR81386

104. 3-oxoacyl-[acyl-carrier-protein] reductase (n-C8:0), EC 1.1.1.100
   3-Oxooctanoyl-[acyl-carrier protein] + H+ + NADPH ⇌ (R)-3-Hydroxyoctanoyl-[acyl-carrier protein] + NADP+  (cytosol)
   Genes: UQ1_RS0110950 or UQ1_RS0112650 or UQ1_RS0109770 or UQ1_RS0107560 or UQ1_RS0114565
   MetaNetX MNXR68191

105. 3-hydroxyacyl-[acyl-carrier-protein] dehydratase (n-C8:0), EC 4.2.1.59
   (R)-3-Hydroxyoctanoyl-[acyl-carrier protein] → H2O + trans-Oct-2-enoyl-[acyl-carrier protein]  (cytosol)
   MetaNetX MNXR68178

106. enoyl-[acyl-carrier-protein] reductase (NADH) (n-C8:0), EC 1.3.1.9
   H+ + NADH + trans-Oct-2-enoyl-[acyl-carrier protein] → NAD+ + Octanoyl-ACP (n-C8:0ACP)  (cytosol)
   Genes: UQ1_RS0112370
   MetaNetX MNXR68782

107. 3-oxoacyl-[acyl-carrier-protein] synthase (n-C10:0), EC 2.3.1.41
   H+ + Malonyl-[acyl-carrier protein] + Octanoyl-ACP (n-C8:0ACP) → 3-Oxodecanoyl-[acyl-carrier protein] + acyl carrier protein + CO2  (cytosol)
   Genes: (UQ1_RS0109780 and UQ1_RS0109760) or UQ1_RS0115610
   MetaNetX MNXR81380

108. 3-oxoacyl-[acyl-carrier-protein] reductase (n-C10:0), EC 1.1.1.100
   3-Oxodecanoyl-[acyl-carrier protein] + H+ + NADPH ⇌ (R)-3-Hydroxydecanoyl-[acyl-carrier protein] + NADP+  (cytosol)
   Genes: UQ1_RS0112650 or UQ1_RS0109770 or UQ1_RS0110950 or UQ1_RS0107560 or UQ1_RS0114565
   MetaNetX MNXR68183

109. 3-hydroxyacyl-[acyl-carrier-protein] dehydratase (n-C10:0), EC 4.2.1.59
   (R)-3-Hydroxydecanoyl-[acyl-carrier protein] → H2O + trans-Dec-2-enoyl-[acyl-carrier protein]  (cytosol)
   MetaNetX MNXR68167

110. enoyl-[acyl-carrier-protein] reductase (NADH) (n-C10:0), EC 1.3.1.9
   H+ + NADH + trans-Dec-2-enoyl-[acyl-carrier protein] → Decanoyl-ACP (n-C10:0ACP) + NAD+  (cytosol)
   Genes: UQ1_RS0112370
   MetaNetX MNXR68768

111. 3-oxoacyl-[acyl-carrier-protein] synthase (n-C12:0), EC 2.3.1.41
   Decanoyl-ACP (n-C10:0ACP) + H+ + Malonyl-[acyl-carrier protein] → 3-Oxododecanoyl-[acyl-carrier protein] + acyl carrier protein + CO2  (cytosol)
   Genes: (UQ1_RS0109760 and UQ1_RS0109780) or UQ1_RS0115610
   MetaNetX MNXR81381

112. 3-oxoacyl-[acyl-carrier-protein] reductase (n-C12:0), EC 1.1.1.100
   3-Oxododecanoyl-[acyl-carrier protein] + H+ + NADPH ⇌ (R)-3-Hydroxydodecanoyl-[acyl-carrier protein] + NADP+  (cytosol)
   Genes: UQ1_RS0114565 or UQ1_RS0107560 or UQ1_RS0110950 or UQ1_RS0112650 or UQ1_RS0109770
   MetaNetX MNXR68184

113. 3-hydroxyacyl-[acyl-carrier-protein] dehydratase (n-C12:0), EC 4.2.1.59
   (R)-3-Hydroxydodecanoyl-[acyl-carrier protein] → H2O + trans-Dodec-2-enoyl-[acyl-carrier protein]  (cytosol)
   MetaNetX MNXR68168

114. enoyl-[acyl-carrier-protein] reductase (NADH) (n-C12:0), EC 1.3.1.9
   H+ + NADH + trans-Dodec-2-enoyl-[acyl-carrier protein] → Dodecanoyl-ACP (n-C12:0ACP) + NAD+  (cytosol)
   Genes: UQ1_RS0112370
   MetaNetX MNXR68770

115. 3-oxoacyl-[acyl-carrier-protein] synthase (n-C14:0), EC 2.3.1.41
   Dodecanoyl-ACP (n-C12:0ACP) + H+ + Malonyl-[acyl-carrier protein] → 3-Oxotetradecanoyl-[acyl-carrier protein] + acyl carrier protein + CO2  (cytosol)
   Genes: (UQ1_RS0109780 and UQ1_RS0109760) or UQ1_RS0115610
   MetaNetX MNXR81382

116. 3-oxoacyl-[acyl-carrier-protein] reductase (n-C14:0), EC 1.1.1.100
   3-Oxotetradecanoyl-[acyl-carrier protein] + H+ + NADPH ⇌ (R)-3-Hydroxytetradecanoyl-[acyl-carrier protein] + NADP+  (cytosol)
   Genes: UQ1_RS0110950 or UQ1_RS0109770 or UQ1_RS0112650 or UQ1_RS0107560 or UQ1_RS0114565
   MetaNetX MNXR68185

117. 3-hydroxyacyl-[acyl-carrier-protein] dehydratase (n-C14:0), EC 4.2.1.59
   (R)-3-Hydroxytetradecanoyl-[acyl-carrier protein] → H2O + trans-Tetradec-2-enoyl-[acyl-carrier protein]  (cytosol)
   MetaNetX MNXR68170

118. enoyl-[acyl-carrier-protein] reductase (NADH) (n-C14:0), EC 1.3.1.9
   H+ + NADH + trans-Tetradec-2-enoyl-[acyl-carrier protein] → Myristoyl-ACP (n-C14:0ACP) + NAD+  (cytosol)
   Genes: UQ1_RS0112370
   MetaNetX MNXR68773

119. 3-oxoacyl-[acyl-carrier-protein] synthase (n-C16:0), EC 2.3.1.41
   H+ + Malonyl-[acyl-carrier protein] + Myristoyl-ACP (n-C14:0ACP) → 3-Oxohexadecanoyl-[acyl-carrier protein] + acyl carrier protein + CO2  (cytosol)
   Genes: (UQ1_RS0109780 and UQ1_RS0109760) or UQ1_RS0115610
   MetaNetX MNXR81383

120. 3-oxoacyl-[acyl-carrier-protein] reductase (n-C16:0), EC 1.1.1.100
   3-Oxohexadecanoyl-[acyl-carrier protein] + H+ + NADPH ⇌ R-3-hydroxypalmitoyl-[acyl-carrier protein] + NADP+  (cytosol)
   Genes: UQ1_RS0114565 or UQ1_RS0107560 or UQ1_RS0109770 or UQ1_RS0112650 or UQ1_RS0110950
   MetaNetX MNXR68186

121. 3-hydroxyacyl-[acyl-carrier-protein] dehydratase (n-C16:0), EC 4.2.1.59
   R-3-hydroxypalmitoyl-[acyl-carrier protein] → H2O + trans-Hexadec-2-enoyl-[acyl-carrier protein]  (cytosol)
   MetaNetX MNXR68172

122. enoyl-[acyl-carrier-protein] reductase (NADH) (n-C16:0), EC 1.3.1.9
   H+ + NADH + trans-Hexadec-2-enoyl-[acyl-carrier protein] → NAD+ + Palmitoyl-ACP (n-C16:0ACP)  (cytosol)
   Genes: UQ1_RS0112370
   MetaNetX MNXR74372

123. 3-oxoacyl-[acyl-carrier-protein] synthase (n-C18:0), EC 2.3.1.41
   H+ + Malonyl-[acyl-carrier protein] + Palmitoyl-ACP (n-C16:0ACP) → 3-Oxooctadecanoyl-[acyl-carrier protein] + acyl carrier protein + CO2  (cytosol)
   Genes: UQ1_RS0109780 and UQ1_RS0109760
   MetaNetX MNXR79893

124. 3-oxoacyl-[acyl-carrier-protein] reductase (n-C18:0), EC 1.1.1.100
   3-Oxooctadecanoyl-[acyl-carrier protein] + H+ + NADPH ⇌ (R)-3-Hydroxyoctadecanoyl-[acyl-carrier protein] + NADP+  (cytosol)
   Genes: UQ1_RS0109770 or UQ1_RS0112650 or UQ1_RS0110950 or UQ1_RS0114565 or UQ1_RS0107560
   MetaNetX MNXR27735

125. 3-hydroxyacyl-[acyl-carrier-protein] dehydratase (n-C18:0), EC 4.2.1.59
   (R)-3-Hydroxyoctadecanoyl-[acyl-carrier protein] → H2O + trans-octadec-2-enoyl-[acyl-carrier protein]  (cytosol)
   MetaNetX MNXR27736

126. enoyl-[acyl-carrier-protein] reductase (NADH) (n-C18:0), EC 1.3.1.9
   H+ + NADH + trans-octadec-2-enoyl-[acyl-carrier protein] → NAD+ + Octadecanoyl-ACP (n-C18:0ACP)  (cytosol)
   Genes: UQ1_RS0112370
   MetaNetX MNXR27738

127. Palmitoyl Coenzyme A Hydrolase
   docosanoylcoa + H2O ⇌ CoA + Behenic acid + H+  (cytosol)
   Genes: fghA [WP_007899448.1] or UQ1_RS0114650
   MetaNetX MNXR103463

128. Palmitoyl Coenzyme A Hydrolase, EC 3.1.2.2
   H2O + tetracosanoyl-CoA (n-C24:0CoA) ⇌ CoA + H+ + lignocerate  (cytosol)
   Genes: fghA [WP_007899448.1] or UQ1_RS0114650

129. RE3237
   H2O + nervonyl coenzyme A ⇌ CoA + H+ + nervonate  (cytosol)
   Genes: fghA [WP_007899448.1] or UQ1_RS0114650
   MetaNetX MNXR103843

130. RE3238
   11-cis-eicosenoyl-CoA + H2O ⇌ Eicosenoic acid + CoA + H+  (cytosol)
   Genes: fghA [WP_007899448.1] or UQ1_RS0114650
   MetaNetX MNXR103844

131. RE3239
   cis-13-docosenoyl-CoA + H2O ⇌ CoA + docosenoic acid (C22:1) + H+  (cytosol)
   Genes: fghA [WP_007899448.1] or UQ1_RS0114650
   MetaNetX MNXR103845

Genes: UQ1_RS0112650, UQ1_RS0109770, UQ1_RS0110950, UQ1_RS0107560, UQ1_RS0114565, UQ1_RS0109780, UQ1_RS0109760, UQ1_RS0115610, UQ1_RS0112370, UQ1_RS0115660, UQ1_RS0103165, WP_038860058.1, WP_029039137.1, UQ1_RS0113000, WP_071601443.1, fghA, UQ1_RS0114650

Subsystem: Fatty acid synthesis